Butanoate metabolism - Alteromonas macleodii ATCC 27126
KEGG pathway amac00650
Organism: Alteromonas macleodii ATCC 27126 (Prokaryotes > Bacteria > other Gammaproteobacteria > Alteromonas)
Genes are placed on KEGG's reference pathway by orthology. The organism may not use every step.
Class: Metabolism > Carbohydrate metabolism

GABA (gamma-Aminobutyrate) shunt (module M00027, partly present)
1. L-Glutamate => 4-Aminobutanoate. L-Glutamate <=> 4-Aminobutanoate + CO2 (R00261, EC 4.1.1.15). Catalysed by glutamate decarboxylase: MASE_17360.
2. 4-Aminobutanoate <=> Succinate semialdehyde. Reaction R01648 or R10178. No gene is listed for this step.
3. Succinate semialdehyde => Succinate. Succinate semialdehyde + NAD+ + H2O <=> Succinate + NADH + H+ (R00713, EC 1.2.1.16). Catalysed by succinate-semialdehyde dehydrogenase / glutarate-semialdehyde dehydrogenase: MASE_18990. Alternatively: Succinate semialdehyde + NADP+ + H2O <=> Succinate + NADPH + H+ (R00714, EC 1.2.1.16, 1.2.1.79). Catalysed by succinate-semialdehyde dehydrogenase / glutarate-semialdehyde dehydrogenase: MASE_18990.

Ketone body biosynthesis, acetyl-CoA => acetoacetate/3-hydroxybutyrate/acetone (module M00088, partly present)
1. Acetyl-CoA <=> Acetoacetyl-CoA. 2 Acetyl-CoA <=> CoA + Acetoacetyl-CoA (R00238, EC 2.3.1.9). Catalysed by acetyl-CoA C-acetyltransferase: MASE_07645.
2. Acetoacetyl-CoA + Acetyl-CoA => (S)-3-Hydroxy-3-methylglutaryl-CoA. Reaction R01978. No gene is listed for this step.
3. (S)-3-Hydroxy-3-methylglutaryl-CoA => Acetoacetate + Acetyl-CoA. (S)-3-Hydroxy-3-methylglutaryl-CoA <=> Acetyl-CoA + Acetoacetate (R01360, EC 4.1.3.4). Catalysed by hydroxymethylglutaryl-CoA lyase: MASE_07615.
4. Acetoacetate <=> (R)-3-Hydroxybutanoate. (R)-3-Hydroxybutanoate + NAD+ <=> Acetoacetate + NADH + H+ (R01361, EC 1.1.1.30). Catalysed by 3-hydroxybutyrate dehydrogenase: MASE_06580.
5. From the product of step 3: Acetoacetate => Acetone. Reaction R01366. No gene is listed for this step.

Further reactions
  Acetoacetate <=> Acetoacetyl-CoA. Succinyl-CoA + Acetoacetate <=> Succinate + Acetoacetyl-CoA (R00410, EC 2.8.3.5). Catalysed by 3-oxoacid CoA-transferase subunit A: MASE_09475; 3-oxoacid CoA-transferase subunit B: MASE_09470.
  Succinate <=> Fumarate. Quinone + Succinate <=> Hydroquinone + Fumarate (R02164, EC 1.3.5.1). Catalysed by succinate dehydrogenase flavoprotein subunit: sdhA (MASE_09095); succinate dehydrogenase iron-sulfur subunit: MASE_09100; succinate dehydrogenase cytochrome b subunit: MASE_09085; succinate dehydrogenase membrane anchor subunit: MASE_09090.
  Pyruvate => (S)-2-Acetolactate. (S)-2-Acetolactate + CO2 <=> 2 Pyruvate (R00226, EC 2.2.1.6). Catalysed by acetolactate synthase I/II/III large subunit: MASE_01975, MASE_17765; acetolactate synthase I/III small subunit: MASE_01980.
  Crotonoyl-CoA => Butanoyl-CoA. Butanoyl-CoA + NAD+ <=> Crotonoyl-CoA + NADH + H+ (R01171, EC 1.3.1.44). Catalysed by enoyl-[acyl-carrier protein] reductase / trans-2-enoyl-CoA reductase (NAD+): MASE_16235.
  Crotonoyl-CoA <=> (S)-3-Hydroxybutanoyl-CoA. (S)-3-Hydroxybutanoyl-CoA <=> Crotonoyl-CoA + H2O (R03026, EC 4.2.1.17). Catalysed by 3-hydroxyacyl-CoA dehydrogenase / enoyl-CoA hydratase / 3-hydroxybutyryl-CoA epimerase: fadJ (MASE_05800); 3-hydroxyacyl-CoA dehydrogenase / enoyl-CoA hydratase / 3-hydroxybutyryl-CoA epimerase / enoyl-CoA isomerase: fadB (MASE_02315).
  (S)-3-Hydroxybutanoyl-CoA <=> Acetoacetyl-CoA. (S)-3-Hydroxybutanoyl-CoA + NAD+ <=> Acetoacetyl-CoA + NADH + H+ (R01975, EC 1.1.1.35). Catalysed by 3-hydroxyacyl-CoA dehydrogenase / enoyl-CoA hydratase / 3-hydroxybutyryl-CoA epimerase: fadJ; 3-hydroxyacyl-CoA dehydrogenase / enoyl-CoA hydratase / 3-hydroxybutyryl-CoA epimerase / enoyl-CoA isomerase: fadB; 3-hydroxyacyl-CoA dehydrogenase: MASE_07995.
  (S)-3-Hydroxybutanoyl-CoA <=> (R)-3-Hydroxybutanoyl-CoA (R03276, EC 5.1.2.3). Catalysed by 3-hydroxyacyl-CoA dehydrogenase / enoyl-CoA hydratase / 3-hydroxybutyryl-CoA epimerase: fadJ; 3-hydroxyacyl-CoA dehydrogenase / enoyl-CoA hydratase / 3-hydroxybutyryl-CoA epimerase / enoyl-CoA isomerase: fadB.
  Glutaconyl-1-CoA => Crotonoyl-CoA. Glutaconyl-1-CoA <=> Crotonoyl-CoA + CO2 (R03028, EC 1.3.8.6, 7.2.4.5). Catalysed by carboxybiotin decarboxylase: MASE_05085.

Compounds on the reference map, across all species
Pyruvate; Acetyl-CoA; L-Glutamate; 2-Oxoglutarate; Succinate; Succinyl-CoA; Fumarate; Methanol; Butanoyl-CoA; Acetoacetate; Acetone; Succinate semialdehyde; Butanoic acid; Acetoacetyl-CoA; 4-Aminobutanoate; (S)-3-Hydroxy-3-methylglutaryl-CoA; (R)-Malate; Diacetyl; (R)-Acetoin; Crotonoyl-CoA; 4-Hydroxybutanoic acid; (R)-3-Hydroxybutanoate; (S)-3-Hydroxybutanoyl-CoA; Maleic acid; Butanal; (S)-Acetoin; Propan-2-ol; Vinylacetyl-CoA; Glutaconyl-1-CoA; Butanoylphosphate; 2-Hydroxyglutarate; (R,R)-Butane-2,3-diol; (S,S)-Butane-2,3-diol; 2-Hydroxyglutaryl-CoA; (R)-3-Hydroxybutanoyl-CoA; (R)-3-((R)-3-Hydroxybutanoyloxy)butanoate; (S)-2-Acetolactate; 1-Butanol; Poly-beta-hydroxybutyrate; 3-Butynoate; 3-Butyn-1-al; 3-Butyn-1-ol; 4-Hydroxybutyryl-CoA; Methyl acetate; meso-2,3-Butanediol; Propane; Butane

Related pathways
  Glycolysis / Gluconeogenesis; Citrate cycle (TCA cycle); Alanine, aspartate and glutamate metabolism; Arginine and proline metabolism; Pyruvate metabolism; Vitamin B6 metabolism
